Pathway: Biosynthesis of cofactors - Brevibacillus parabrevis (part 1 of 2)
KEGG pathway bpab01240
Organism: Brevibacillus parabrevis (Prokaryotes > Bacteria > Bacilli > Brevibacillus)
Projected from a reference pathway through KEGG orthologs, so not all of it need apply to this organism.
Class: Pathway map

Pimeloyl-ACP biosynthesis, BioC-BioH pathway, malonyl-ACP => pimeloyl-ACP (module M00572, complete in this genome)
1. Malonyl-[acyl-carrier protein] => Malonyl-[acp] methyl ester. S-Adenosyl-L-methionine + Malonyl-[acyl-carrier protein] <=> S-Adenosyl-L-homocysteine + Malonyl-[acp] methyl ester (R09543, EC 2.1.1.197). Catalysed by malonyl-CoA O-methyltransferase: bioC (PSE45_25955).
2. Malonyl-[acp] methyl ester => 3-Ketoglutaryl-[acp] methyl ester. Malonyl-[acp] methyl ester + Malonyl-[acyl-carrier protein] <=> 3-Ketoglutaryl-[acp] methyl ester + CO2 + Acyl-carrier protein (R10115, EC 2.3.1.179). Catalysed by 3-oxoacyl-[acyl-carrier-protein] synthase II: fabF (PSE45_16650), fabF (PSE45_20475).
3. 3-Ketoglutaryl-[acp] methyl ester => 3-Hydroxyglutaryl-[acp] methyl ester. 3-Ketoglutaryl-[acp] methyl ester + NADPH + H+ <=> 3-Hydroxyglutaryl-[acp] methyl ester + NADP+ (R10116, EC 1.1.1.100). Catalysed by 3-oxoacyl-[acyl-carrier protein] reductase: PSE45_01820, PSE45_11230, PSE45_12530, PSE45_16055, fabG (PSE45_16660), PSE45_26765.
4. 3-Hydroxyglutaryl-[acp] methyl ester => Enoylglutaryl-[acp] methyl ester. 3-Hydroxyglutaryl-[acp] methyl ester <=> Enoylglutaryl-[acp] methyl ester + H2O (R10117, EC 4.2.1.59). Catalysed by 3-hydroxyacyl-[acyl-carrier-protein] dehydratase: fabZ (PSE45_25780).
5. Enoylglutaryl-[acp] methyl ester => Glutaryl-[acp] methyl ester. Enoylglutaryl-[acp] methyl ester + NADPH + H+ <=> Glutaryl-[acp] methyl ester + NADP+ (R10118, EC 1.3.1.10). Catalysed by enoyl-[acyl-carrier protein] reductase I: fabI (PSE45_18715).
6. Glutaryl-[acp] methyl ester => 3-Ketopimeloyl-[acp] methyl ester. Glutaryl-[acp] methyl ester + Malonyl-[acyl-carrier protein] <=> 3-Ketopimeloyl-[acp] methyl ester + CO2 + Acyl-carrier protein (R10119, EC 2.3.1.179). Catalysed by 3-oxoacyl-[acyl-carrier-protein] synthase II: fabF.
7. 3-Ketopimeloyl-[acp] methyl ester => 3-Hydroxypimeloyl-[acp] methyl ester. 3-Ketopimeloyl-[acp] methyl ester + NADPH + H+ <=> 3-Hydroxypimeloyl-[acp] methyl ester + NADP+ (R10120, EC 1.1.1.100). Catalysed by 3-oxoacyl-[acyl-carrier protein] reductase: PSE45_01820, PSE45_11230, PSE45_12530, PSE45_16055, fabG, PSE45_26765.
8. 3-Hydroxypimeloyl-[acp] methyl ester => Enoylpimeloyl-[acp] methyl ester. 3-Hydroxypimeloyl-[acp] methyl ester <=> Enoylpimeloyl-[acp] methyl ester + H2O (R10121, EC 4.2.1.59). Catalysed by 3-hydroxyacyl-[acyl-carrier-protein] dehydratase: fabZ.
9. Enoylpimeloyl-[acp] methyl ester => Pimeloyl-[acyl-carrier protein] methyl ester. Enoylpimeloyl-[acp] methyl ester + NADPH + H+ <=> Pimeloyl-[acyl-carrier protein] methyl ester + NADP+ (R10122, EC 1.3.1.10). Catalysed by enoyl-[acyl-carrier protein] reductase I: fabI.
10. Pimeloyl-[acyl-carrier protein] methyl ester => Pimeloyl-[acyl-carrier protein]. Pimeloyl-[acyl-carrier protein] methyl ester + H2O <=> Pimeloyl-[acyl-carrier protein] + Methanol (R09725, EC 3.1.1.85). Catalysed by pimeloyl-[acyl-carrier protein] methyl ester esterase: PSE45_25960.

Heme biosynthesis, bacteria, glutamyl-tRNA => coproporphyrin III => heme (module M00926, complete in this genome)
1. L-Glutamyl-tRNA(Glu) => (S)-4-Amino-5-oxopentanoate. L-Glutamyl-tRNA(Glu) + NADPH + H+ <=> (S)-4-Amino-5-oxopentanoate + tRNA(Glu) + NADP+ (R04109, EC 1.2.1.70). Catalysed by glutamyl-tRNA reductase: hemA (PSE45_09005).
2. (S)-4-Amino-5-oxopentanoate => 5-Aminolevulinate. 5-Aminolevulinate <=> (S)-4-Amino-5-oxopentanoate (R02272, EC 5.4.3.8). Catalysed by glutamate-1-semialdehyde 2,1-aminomutase: PSE45_05205, hemL (PSE45_09030).
3. 5-Aminolevulinate => Porphobilinogen. 2 5-Aminolevulinate <=> Porphobilinogen + 2 H2O (R00036, EC 4.2.1.24). Catalysed by porphobilinogen synthase: hemB (PSE45_09025).
4. Porphobilinogen => Hydroxymethylbilane. 4 Porphobilinogen + H2O <=> Hydroxymethylbilane + 4 Ammonia (R00084, EC 2.5.1.61). Catalysed by hydroxymethylbilane synthase: hemC (PSE45_09015).
5. Hydroxymethylbilane => Uroporphyrinogen III. Hydroxymethylbilane <=> Uroporphyrinogen III + H2O (R03165, EC 4.2.1.75). Catalysed by uroporphyrinogen-III synthase: PSE45_09020; uroporphyrinogen III methyltransferase / synthase: cobA (PSE45_20000).
6. Uroporphyrinogen III => Coproporphyrinogen III. Uroporphyrinogen III <=> Coproporphyrinogen III + 4 CO2 (R03197, EC 4.1.1.37). Catalysed by uroporphyrinogen decarboxylase: hemE (PSE45_09070).
7. Coproporphyrinogen III => Coproporphyrin III. Coproporphyrinogen III + 3 Oxygen <=> Coproporphyrin III + 3 Hydrogen peroxide (R04178, EC 1.3.3.15). Catalysed by protoporphyrinogen/coproporphyrinogen III oxidase: hemY (PSE45_09080).
8. Coproporphyrin III => Fe-coproporphyrin III. Fe-coproporphyrin III + 2 H+ <=> Coproporphyrin III + Fe2+ (R11329, EC 4.99.1.9). Catalysed by protoporphyrin/coproporphyrin ferrochelatase: hemH (PSE45_09075).
9. Fe-coproporphyrin III => Heme. Fe-coproporphyrin III + 2 Hydrogen peroxide <=> Heme + 2 CO2 + 4 H2O (R11522, EC 1.3.98.5). Catalysed by hydrogen peroxide-dependent heme synthase: PSE45_21295.

Tetrahydrofolate biosynthesis, GTP => THF (module M00126, complete in this genome)
1. GTP => Formamidopyrimidine nucleoside triphosphate. GTP + H2O <=> Formamidopyrimidine nucleoside triphosphate (R00428, EC 3.5.4.16). Catalysed by GTP cyclohydrolase IA: folE (PSE45_12175).
2. Formamidopyrimidine nucleoside triphosphate => 2,5-Diaminopyrimidine nucleoside triphosphate. Formamidopyrimidine nucleoside triphosphate + H2O <=> 2,5-Diaminopyrimidine nucleoside triphosphate + Formate (R05046, EC 3.5.4.16). Catalysed by GTP cyclohydrolase IA: folE.
3. 2,5-Diaminopyrimidine nucleoside triphosphate <=> 2,5-Diamino-6-(5'-triphosphoryl-3',4'-trihydroxy-2'-oxopentyl)-amino-4-oxopyrimidine (R05048, EC 3.5.4.16). Catalysed by GTP cyclohydrolase IA: folE.
4. 2,5-Diamino-6-(5'-triphosphoryl-3',4'-trihydroxy-2'-oxopentyl)-amino-4-oxopyrimidine => 7,8-Dihydroneopterin 3'-triphosphate. 7,8-Dihydroneopterin 3'-triphosphate + H2O <=> 2,5-Diamino-6-(5'-triphosphoryl-3',4'-trihydroxy-2'-oxopentyl)-amino-4-oxopyrimidine (R04639, EC 3.5.4.16). Catalysed by GTP cyclohydrolase IA: folE.
5. 7,8-Dihydroneopterin 3'-triphosphate => Dihydroneopterin phosphate. Reaction R04638. No gene is listed for this step.
6. Dihydroneopterin phosphate => 7,8-Dihydroneopterin. Reaction R04621. No gene is listed for this step.
- Alternative to steps 5-6: 7,8-Dihydroneopterin 3'-triphosphate => 7,8-Dihydroneopterin. 7,8-Dihydroneopterin 3'-triphosphate + 3 H2O <=> 7,8-Dihydroneopterin + 3 Orthophosphate (R04620, EC 3.1.3.1). Catalysed by alkaline phosphatase: PSE45_24130.
7. 7,8-Dihydroneopterin => 6-(Hydroxymethyl)-7,8-dihydropterin. 7,8-Dihydroneopterin <=> Glycolaldehyde + 6-(Hydroxymethyl)-7,8-dihydropterin (R03504, EC 4.1.2.25). Catalysed by 7,8-dihydroneopterin aldolase/epimerase/oxygenase: folB (PSE45_01160).
8. 6-(Hydroxymethyl)-7,8-dihydropterin => 6-Hydroxymethyl-7,8-dihydropterin diphosphate. ATP + 6-(Hydroxymethyl)-7,8-dihydropterin <=> AMP + 6-Hydroxymethyl-7,8-dihydropterin diphosphate (R03503, EC 2.7.6.3). Catalysed by 2-amino-4-hydroxy-6-hydroxymethyldihydropteridine diphosphokinase: folK (PSE45_01165).
9. From the product of step 7: 6-(Hydroxymethyl)-7,8-dihydropterin => Dihydropteroate. 6-(Hydroxymethyl)-7,8-dihydropterin + 4-Aminobenzoate <=> Dihydropteroate + H2O (R03066, EC 2.5.1.15). Catalysed by dihydropteroate synthase: folP (PSE45_01155).
10. From the product of step 8: 6-Hydroxymethyl-7,8-dihydropterin diphosphate => Dihydropteroate. 6-Hydroxymethyl-7,8-dihydropterin diphosphate + 4-Aminobenzoate <=> Diphosphate + Dihydropteroate (R03067, EC 2.5.1.15). Catalysed by dihydropteroate synthase: folP.
11. Dihydropteroate => Dihydrofolate. ATP + Dihydropteroate + L-Glutamate <=> ADP + Orthophosphate + Dihydrofolate (R02237, EC 6.3.2.12, 6.3.2.17). Catalysed by dihydrofolate synthase / folylpolyglutamate synthase: PSE45_09125.
12. Dihydrofolate <=> Tetrahydrofolate. Tetrahydrofolate + NAD+ <=> Dihydrofolate + NADH + H+ (R00936, EC 1.5.1.3). Catalysed by dihydrofolate reductase: PSE45_20510. Alternatively: Tetrahydrofolate + NADP+ <=> Dihydrofolate + NADPH + H+ (R00939, EC 1.5.1.3). Catalysed by dihydrofolate reductase: PSE45_20510.

Pyrimidine ribonucleotide biosynthesis, UMP => UDP/UTP,CDP/CTP (module M00052, complete in this genome)
1. UMP <=> UDP. ATP + UMP <=> ADP + UDP (R00158, EC 2.7.4.22). Catalysed by uridylate kinase: pyrH (PSE45_16265), pyrH (PSE45_23750).
2. UDP <=> UTP. ATP + UDP <=> ADP + UTP (R00156, EC 2.7.4.6). Catalysed by nucleoside-diphosphate kinase: ndk (PSE45_12230).
3. UTP => CTP. ATP + UTP + Ammonia <=> ADP + Orthophosphate + CTP (R00571, EC 6.3.4.2). Catalysed by CTP synthase: PSE45_26115. Alternatively: ATP + UTP + L-Glutamine + H2O <=> ADP + Orthophosphate + CTP + L-Glutamate (R00573, EC 6.3.4.2). Catalysed by CTP synthase: PSE45_26115.
4. CTP <=> CDP. ATP + CDP <=> ADP + CTP (R00570, EC 2.7.4.6). Catalysed by nucleoside-diphosphate kinase: ndk.

NAD biosynthesis, aspartate => quinolinate => NAD (module M00115, complete in this genome)
1. L-Aspartate => Iminoaspartate. L-Aspartate + Oxygen <=> Iminoaspartate + Hydrogen peroxide (R00481, EC 1.4.3.16). Catalysed by L-aspartate oxidase: nadB (PSE45_00860).
2. Iminoaspartate => Quinolinate. Quinolinate + 2 H2O + Orthophosphate <=> Iminoaspartate + Glycerone phosphate (R04292, EC 2.5.1.72). Catalysed by quinolinate synthase: nadA (PSE45_00820).
3. Quinolinate => Nicotinate D-ribonucleotide. Nicotinate D-ribonucleotide + Diphosphate + CO2 <=> Quinolinate + 5-Phospho-alpha-D-ribose 1-diphosphate (R03348, EC 2.4.2.19). Catalysed by nicotinate-nucleotide pyrophosphorylase (carboxylating): nadC (PSE45_00865).
4. Nicotinate D-ribonucleotide => Deamino-NAD+. ATP + Nicotinate D-ribonucleotide <=> Diphosphate + Deamino-NAD+ (R03005, EC 2.7.7.18). Catalysed by nicotinate-nucleotide adenylyltransferase: nadD (PSE45_05625), PSE45_09840.
5. Deamino-NAD+ => NAD+. ATP + Deamino-NAD+ + Ammonia <=> AMP + Diphosphate + NAD+ (R00189, EC 6.3.1.5). Catalysed by NAD+ synthase: nadE (PSE45_18980).

Pantothenate biosynthesis, valine/L-aspartate => pantothenate (module M00119, complete in this genome)
1. L-Valine <=> 3-Methyl-2-oxobutanoic acid. L-Valine + 2-Oxoglutarate <=> 3-Methyl-2-oxobutanoic acid + L-Glutamate (R01214, EC 2.6.1.42). Catalysed by branched-chain amino acid aminotransferase: PSE45_07895.
2. 3-Methyl-2-oxobutanoic acid => 2-Dehydropantoate. 5,10-Methylenetetrahydrofolate + 3-Methyl-2-oxobutanoic acid + H2O <=> Tetrahydrofolate + 2-Dehydropantoate (R01226, EC 2.1.2.11). Catalysed by 3-methyl-2-oxobutanoate hydroxymethyltransferase: panB (PSE45_12405).
3. 2-Dehydropantoate => (R)-Pantoate. (R)-Pantoate + NADP+ <=> 2-Dehydropantoate + NADPH + H+ (R02472, EC 1.1.1.169). Catalysed by 2-dehydropantoate 2-reductase: PSE45_17780, panE (PSE45_23470), PSE45_27815.
4. New starting compound: L-Aspartate => beta-Alanine. L-Aspartate <=> beta-Alanine + CO2 (R00489, EC 4.1.1.11). Catalysed by aspartate 1-decarboxylase: PSE45_12415, PSE45_14090.
5. (R)-Pantoate + beta-Alanine => Pantothenate. ATP + (R)-Pantoate + beta-Alanine <=> AMP + Diphosphate + Pantothenate (R02473, EC 6.3.2.1). Catalysed by pantoate--beta-alanine ligase: panC (PSE45_12410).

Coenzyme A biosynthesis, pantothenate => CoA (module M00120, complete in this genome)
1. Pantothenate => D-4'-Phosphopantothenate. ATP + Pantothenate <=> ADP + D-4'-Phosphopantothenate (R03018, EC 2.7.1.33). Catalysed by type I pantothenate kinase: coaA (PSE45_06350); type III pantothenate kinase: PSE45_00870.
2. D-4'-Phosphopantothenate => (R)-4'-Phosphopantothenoyl-L-cysteine. CTP + D-4'-Phosphopantothenate + L-Cysteine <=> CMP + Diphosphate + (R)-4'-Phosphopantothenoyl-L-cysteine (R04231, EC 6.3.2.5). Catalysed by phosphopantothenoylcysteine decarboxylase / phosphopantothenate---cysteine ligase: coaBC (PSE45_17210).
3. (R)-4'-Phosphopantothenoyl-L-cysteine => Pantetheine 4'-phosphate. (R)-4'-Phosphopantothenoyl-L-cysteine <=> Pantetheine 4'-phosphate + CO2 (R03269, EC 4.1.1.36). Catalysed by phosphopantothenoylcysteine decarboxylase / phosphopantothenate---cysteine ligase: coaBC.
4. Pantetheine 4'-phosphate => Dephospho-CoA. ATP + Pantetheine 4'-phosphate <=> Diphosphate + Dephospho-CoA (R03035, EC 2.7.7.3). Catalysed by pantetheine-phosphate adenylyltransferase: coaD (PSE45_16730).
5. Dephospho-CoA => CoA. ATP + Dephospho-CoA <=> ADP + CoA (R00130, EC 2.7.1.24). Catalysed by dephospho-CoA kinase: coaE (PSE45_06895).

Biotin biosynthesis, pimeloyl-ACP/CoA => biotin (module M00123, complete in this genome)
1. Pimeloyl-[acyl-carrier protein] => 8-Amino-7-oxononanoate. Pimeloyl-[acyl-carrier protein] + L-Alanine <=> 8-Amino-7-oxononanoate + Acyl-carrier protein + CO2 (R10124, EC 2.3.1.47). Catalysed by 8-amino-7-oxononanoate synthase: bioF (PSE45_25965).
2. New starting compound: Pimeloyl-CoA => 8-Amino-7-oxononanoate. Pimeloyl-CoA + L-Alanine <=> 8-Amino-7-oxononanoate + CoA + CO2 (R03210, EC 2.3.1.47). Catalysed by 8-amino-7-oxononanoate synthase: bioF.
3. 8-Amino-7-oxononanoate => 7,8-Diaminononanoate. S-Adenosyl-L-methionine + 8-Amino-7-oxononanoate <=> S-Adenosyl-4-methylthio-2-oxobutanoate + 7,8-Diaminononanoate (R03231, EC 2.6.1.62). Catalysed by adenosylmethionine---8-amino-7-oxononanoate aminotransferase: bioA (PSE45_25980).
4. 7,8-Diaminononanoate => Dethiobiotin. ATP + 7,8-Diaminononanoate + CO2 <=> ADP + Orthophosphate + Dethiobiotin (R03182, EC 6.3.3.3). Catalysed by dethiobiotin synthetase: bioD (PSE45_25975).
5. Dethiobiotin => Biotin. Dethiobiotin + Sulfur donor + 2 S-Adenosyl-L-methionine + 2 e- + 2 H+ <=> Biotin + 2 L-Methionine + 2 5'-Deoxyadenosine (R01078, EC 2.8.1.6). Catalysed by biotin synthase: bioB (PSE45_25970).

Molybdenum cofactor biosynthesis, GTP => molybdenum cofactor (module M00880, complete in this genome)
1. GTP => (8S)-3',8-Cyclo-7,8-dihydroguanosine 5'-triphosphate. GTP + S-Adenosyl-L-methionine + Reduced acceptor <=> (8S)-3',8-Cyclo-7,8-dihydroguanosine 5'-triphosphate + 5'-Deoxyadenosine + L-Methionine + Acceptor (R09394, EC 4.1.99.22). Catalysed by GTP 3',8-cyclase: moaA (PSE45_08020), moaA (PSE45_10755).
2. (8S)-3',8-Cyclo-7,8-dihydroguanosine 5'-triphosphate => Precursor Z. (8S)-3',8-Cyclo-7,8-dihydroguanosine 5'-triphosphate + H2O <=> Precursor Z + Diphosphate (R11372, EC 4.6.1.17). Catalysed by cyclic pyranopterin monophosphate synthase: moaC (PSE45_19675).
3. Precursor Z => Molybdopterin. Precursor Z + 2 Thiocarboxy-[sulfur-carrier protein] <=> Molybdopterin + 2 Sulfur-carrier protein (R09395, EC 2.8.1.12). Catalysed by molybdopterin synthase catalytic subunit: PSE45_19695.
4. Molybdopterin => Adenylated molybdopterin. ATP + Molybdopterin <=> Diphosphate + Adenylated molybdopterin (R09726, EC 2.7.7.75). Catalysed by molybdopterin adenylyltransferase: PSE45_08090; molybdopterin adenylyltransferase: PSE45_02965.
5. Adenylated molybdopterin => Molybdoenzyme molybdenum cofactor. Adenylated molybdopterin + Molybdate <=> Molybdoenzyme molybdenum cofactor + AMP + H2O (R09735, EC 2.10.1.1). Catalysed by molybdopterin molybdotransferase: PSE45_05795, PSE45_10760.

Adenine ribonucleotide biosynthesis, IMP => ADP,ATP (module M00049, complete in this genome)
1. IMP => N6-(1,2-Dicarboxyethyl)-AMP. GTP + IMP + L-Aspartate <=> GDP + Orthophosphate + N6-(1,2-Dicarboxyethyl)-AMP (R01135, EC 6.3.4.4). Catalysed by adenylosuccinate synthase: PSE45_27945.
2. N6-(1,2-Dicarboxyethyl)-AMP => AMP. N6-(1,2-Dicarboxyethyl)-AMP <=> Fumarate + AMP (R01083, EC 4.3.2.2). Catalysed by adenylosuccinate lyase: purB (PSE45_03180).
3. AMP => ADP. ATP + AMP <=> 2 ADP (R00127, EC 2.7.4.3). Catalysed by adenylate kinase: PSE45_01510.
4. ADP => ATP. ATP + NDP <=> ADP + Nucleoside triphosphate (R00331, EC 2.7.4.6). Catalysed by nucleoside-diphosphate kinase: ndk.

C1-unit interconversion, prokaryotes (module M00140, complete in this genome)
1. Tetrahydrofolate => 5,10-Methylenetetrahydrofolate. 5,10-Methylenetetrahydrofolate + Glycine + H2O <=> Tetrahydrofolate + L-Serine (R00945, EC 2.1.2.1). Catalysed by glycine hydroxymethyltransferase: PSE45_07370, PSE45_26000.
2. 5,10-Methylenetetrahydrofolate <=> 5,10-Methenyltetrahydrofolate. 5,10-Methylenetetrahydrofolate + NADP+ <=> 5,10-Methenyltetrahydrofolate + NADPH (R01220, EC 1.5.1.5). Catalysed by methylenetetrahydrofolate dehydrogenase (NADP+) / methenyltetrahydrofolate cyclohydrolase: folD (PSE45_11565).
3. 5,10-Methenyltetrahydrofolate <=> 10-Formyltetrahydrofolate. 5,10-Methenyltetrahydrofolate + H2O <=> 10-Formyltetrahydrofolate + H+ (R01655, EC 3.5.4.9). Catalysed by methylenetetrahydrofolate dehydrogenase (NADP+) / methenyltetrahydrofolate cyclohydrolase: folD.
4. 10-Formyltetrahydrofolate => Tetrahydrofolate. Tetrahydrofolate + Formate + ATP <=> ADP + Orthophosphate + 10-Formyltetrahydrofolate (R00943, EC 6.3.4.3). Catalysed by formate--tetrahydrofolate ligase: PSE45_26755.

Lipoic acid biosynthesis, animals and bacteria, octanoyl-ACP => dihydrolipoyl-H => dihydrolipoyl-E2 (module M00883, complete in this genome)
1. Octanoyl-[acp] => [Glycine cleavage system H]-N6-octanoyl-L-lysine. Octanoyl-[acp] + Glycine cleavage system H <=> [Glycine cleavage system H]-N6-octanoyl-L-lysine + Acyl-carrier protein (R12428, EC 2.3.1.181). Catalysed by lipoyl(octanoyl) transferase: PSE45_11395.
2. [Glycine cleavage system H]-N6-octanoyl-L-lysine => Dihydrolipoylprotein. [Glycine cleavage system H]-N6-octanoyl-L-lysine + [Fe-S] cluster scaffold protein carrying a [4Fe-4S]2+ cluster + 2 S-Adenosyl-L-methionine + 2 Reduced [2Fe-2S] ferredoxin + 8 H+ <=> Dihydrolipoylprotein + [Fe-S] cluster scaffold protein + 2 Hydrogen sulfide + 4 Fe2+ + 2 L-Methionine + 2 5'-Deoxyadenosine + 2 Oxidized [2Fe-2S] ferredoxin (R12424, EC 2.8.1.8). Catalysed by lipoyl synthase: lipA (PSE45_07405), lipA (PSE45_22855).
3. Dihydrolipoylprotein => Enzyme N6-(dihydrolipoyl)lysine. Dihydrolipoylprotein + Lipoyl-carrier protein E2 <=> Glycine cleavage system H + Enzyme N6-(dihydrolipoyl)lysine (R12432, EC 2.3.1.204). Catalysed by lipoyl-[GcvH]:protein N-lipoyltransferase: PSE45_15940, PSE45_27550.

Cobalamin biosynthesis, anaerobic, uroporphyrinogen III => sirohydrochlorin => cobyrinate a,c-diamide (module M00924, partly present)
1. Uroporphyrinogen III => Precorrin 2. 2 S-Adenosyl-L-methionine + Uroporphyrinogen III <=> 2 S-Adenosyl-L-homocysteine + Precorrin 2 (R03194, EC 2.1.1.107). Catalysed by uroporphyrin-III C-methyltransferase: cobA (PSE45_06265); uroporphyrinogen III methyltransferase / synthase: cobA.
2. Precorrin 2 => Sirohydrochlorin. Precorrin 2 + NAD+ <=> Sirohydrochlorin + NADH + H+ (R03947, EC 1.3.1.76). Catalysed by precorrin-2 dehydrogenase: PSE45_06270.
3. Sirohydrochlorin => Cobalt-sirohydrochlorin. Sirohydrochlorin + Cobalt ion <=> Cobalt-sirohydrochlorin + 2 H+ (R05807, EC 4.99.1.3). Catalysed by sirohydrochlorin cobaltochelatase: PSE45_06210.
4. Cobalt-sirohydrochlorin => Cobalt-factor III. Cobalt-sirohydrochlorin + S-Adenosyl-L-methionine <=> Cobalt-factor III + S-Adenosyl-L-homocysteine (R05808, EC 2.1.1.151). Catalysed by precorrin-2/cobalt-factor-2 C20-methyltransferase: cobI (PSE45_06235).
5. Cobalt-factor III => Cobalt-precorrin 4. S-Adenosyl-L-methionine + Cobalt-factor III + Reduced acceptor <=> S-Adenosyl-L-homocysteine + Cobalt-precorrin 4 + Acceptor (R11580, EC 2.1.1.272). Catalysed by cobalt-factor III methyltransferase: cobJ (PSE45_06205).
6. Cobalt-precorrin 4 => Cobalt-precorrin 5A. Cobalt-precorrin 4 + S-Adenosyl-L-methionine <=> Cobalt-precorrin 5A + S-Adenosyl-L-homocysteine (R05810, EC 2.1.1.271). Catalysed by precorrin-4/cobalt-precorrin-4 C11-methyltransferase: cobM (PSE45_06240).
7. Cobalt-precorrin 5A => Cobalt-precorrin 5B. Cobalt-precorrin 5A + H2O <=> Cobalt-precorrin 5B + Acetaldehyde (R07772, EC 3.7.1.12). Catalysed by cobalt-precorrin 5A hydrolase: PSE45_06245.
8. Cobalt-precorrin 5B => Cobalt-precorrin 6. Cobalt-precorrin 5B + S-Adenosyl-L-methionine <=> Cobalt-precorrin 6 + S-Adenosyl-L-homocysteine (R07773, EC 2.1.1.195). Catalysed by cobalt-precorrin-5B (C1)-methyltransferase: PSE45_06225.
9. Cobalt-precorrin 6 => Cobalt-dihydro-precorrin 6. Cobalt-precorrin 6 + NADH + H+ <=> Cobalt-dihydro-precorrin 6 + NAD+ (R05812, EC 1.3.1.106). Catalysed by precorrin-6A/cobalt-precorrin-6A reductase: cobK (PSE45_06215).
10. Cobalt-dihydro-precorrin 6 => Cobalt-precorrin 7. Cobalt-dihydro-precorrin 6 + S-Adenosyl-L-methionine <=> Cobalt-precorrin 7 + S-Adenosyl-L-homocysteine + CO2 (R07774, EC 2.1.1.196). Catalysed by precorrin-6B C5,15-methyltransferase / cobalt-precorrin-6B C5,C15-methyltransferase: cbiE (PSE45_06230).
11. Cobalt-precorrin 7 => Cobalt-precorrin 8. Cobalt-precorrin 7 + S-Adenosyl-L-methionine <=> Cobalt-precorrin 8 + S-Adenosyl-L-homocysteine (R07775, EC 2.1.1.289). Catalysed by precorrin-6B C5,15-methyltransferase / cobalt-precorrin-6B C5,C15-methyltransferase: cbiE.
12. Cobalt-precorrin 8 <=> Cobyrinate (R05814, EC 5.4.99.60). Catalysed by precorrin-8X/cobalt-precorrin-8 methylmutase: PSE45_06220.
13. Cobyrinate => Cob(II)yrinate a,c diamide. Cobyrinate + 2 L-Glutamine + 2 ATP + 2 H2O <=> Cob(II)yrinate a,c diamide + 2 L-Glutamate + 2 ADP + 2 Orthophosphate (R05815, EC 6.3.5.11). Catalysed by cobyrinic acid a,c-diamide synthase: PSE45_06250.

Heme biosynthesis, plants and bacteria, glutamate => heme (module M00121, partly present)
1. L-Glutamate => L-Glutamyl-tRNA(Glu). tRNA(Glu) + L-Glutamate + ATP <=> L-Glutamyl-tRNA(Glu) + Diphosphate + AMP (R05578, EC 6.1.1.24). Catalysed by nondiscriminating glutamyl-tRNA synthetase: gltX (PSE45_01280).
2. L-Glutamyl-tRNA(Glu) => (S)-4-Amino-5-oxopentanoate. Reaction R04109 (hemA), as in step 1 of module M00926.
3. (S)-4-Amino-5-oxopentanoate => 5-Aminolevulinate. Reaction R02272 (PSE45_05205, hemL), as in step 2 of module M00926.
4. 5-Aminolevulinate => Porphobilinogen. Reaction R00036 (hemB), as in step 3 of module M00926.
5. Porphobilinogen => Hydroxymethylbilane. Reaction R00084 (hemC), as in step 4 of module M00926.
6. Hydroxymethylbilane => Uroporphyrinogen III. Reaction R03165 (PSE45_09020, cobA), as in step 5 of module M00926.
7. Uroporphyrinogen III => Coproporphyrinogen III. Reaction R03197 (hemE), as in step 6 of module M00926.
8. Coproporphyrinogen III => Protoporphyrinogen IX. Coproporphyrinogen III + 2 S-Adenosyl-L-methionine <=> Protoporphyrinogen IX + 2 CO2 + 2 L-Methionine + 2 5'-Deoxyadenosine (R06895, EC 1.3.98.3). Catalysed by oxygen-independent coproporphyrinogen III oxidase: PSE45_09445.
9. Protoporphyrinogen IX => Protoporphyrin. Protoporphyrinogen IX + 3 Oxygen <=> Protoporphyrin + 3 Hydrogen peroxide (R03222, EC 1.3.3.4). Catalysed by protoporphyrinogen/coproporphyrinogen III oxidase: hemY.
10. Protoporphyrin => Heme. Protoporphyrin + Fe2+ <=> Heme + 2 H+ (R00310, EC 4.98.1.1). Catalysed by protoporphyrin/coproporphyrin ferrochelatase: hemH.

Cobalamin biosynthesis, cobyrinate a,c-diamide => cobalamin (module M00122, partly present)
1. Cob(II)yrinate a,c diamide => Adenosyl cobyrinate a,c diamide. 2 ATP + 2 Cob(II)yrinate a,c diamide + [Reduced NADPH---hemoprotein reductase] <=> 2 Triphosphate + 2 Adenosyl cobyrinate a,c diamide + [Oxidized NADPH---hemoprotein reductase] (R12184, EC 2.5.1.17). Catalysed by cob(I)alamin adenosyltransferase: PSE45_05270; cob(I)alamin adenosyltransferase: cobO (PSE45_06175).
2. Adenosyl cobyrinate a,c diamide => Adenosyl cobyrinate hexaamide. Adenosyl cobyrinate a,c diamide + 4 L-Glutamine + 4 ATP + 4 H2O <=> Adenosyl cobyrinate hexaamide + 4 L-Glutamate + 4 Orthophosphate + 4 ADP (R05225, EC 6.3.5.10). Catalysed by adenosylcobyric acid synthase: PSE45_06255.
3. Adenosyl cobyrinate hexaamide => Adenosyl cobinamide. ATP + Adenosyl cobyrinate hexaamide + (R)-1-Aminopropan-2-ol <=> ADP + Orthophosphate + Adenosyl cobinamide (R07302, EC 6.3.1.10). Catalysed by adenosylcobinamide-phosphate synthase: cbiB (PSE45_06200).
